One subsystem of Shewanella_baltica_S5_bc05_testmultiplegenomes (TheMEMOLab/SalmonMicrobialGenomeAtlas_SMGA), a genome-scale metabolic model of Shewanella baltica: 11 reactions and 6 genes.

- 6-amino-2-oxohexanoic acid <=> 1-piperideine-2-carboxylate + H2O in the cytosol. 6-Amino-2-oxohexanoate cyclation, no gene assigned.
- L-Aspartate 4-semialdehyde + Pyruvate => 2,3-Dihydrodipicolinate + 2 H2O + H+ in the cytosol. dihydrodipicolinate synthase, encoded by Shewanella_baltica_S5_bc05__testmultiplegenomes.RAST.CDS.2652.
- 2,3-Dihydrodipicolinate + H+ + NADPH => NADP+ + 2,3,4,5-Tetrahydrodipicolinate in the cytosol. dihydrodipicolinate reductase (NADPH) (EC 1.3.1.26), encoded by Shewanella_baltica_S5_bc05__testmultiplegenomes.RAST.CDS.995.
- LL-2,6-Diaminoheptanedioate + 2-Oxoglutarate <=> L-glutamate + H2O + H+ + 2,3,4,5-Tetrahydrodipicolinate in the cytosol. L,L-diaminopimelate aminotransferase, no gene assigned.
- NAD+ + 2,3,4,5-Tetrahydrodipicolinate <=> 2,3-Dihydrodipicolinate + H+ + NADH in the cytosol. 2,3,4,5-Tetrahydrodipicolinate:NAD+ oxidoreductase, encoded by Shewanella_baltica_S5_bc05__testmultiplegenomes.RAST.CDS.995.
- H2O + Succinyl-CoA + 2,3,4,5-Tetrahydrodipicolinate => CoA + N-Succinyl-2-L-amino-6-oxoheptanedioate in the cytosol. tetrahydrodipicolinate succinylase (EC 2.3.1.117), encoded by Shewanella_baltica_S5_bc05__testmultiplegenomes.RAST.CDS.1467.
- L-2-Amino-6-oxopimelate => H2O + H+ + 2,3,4,5-Tetrahydrodipicolinate in the cytosol. L-2-Amino-6-oxopimelate conversion to 2,3,4,5-Tetrahydrodipicolinate (spontaneous), no gene assigned.
- 6-amino-2-oxohexanoic acid + Hydrogen peroxide => 5-Aminopentanoate + CO2 + H2O in the cytosol. RXN-8243.c, no gene assigned.
- H2O + N-Succinyl-LL-2,6-diaminoheptanedioate => LL-2,6-Diaminoheptanedioate + Succinate in the cytosol. succinyl-diaminopimelate desuccinylase (EC 3.5.1.18), encoded by Shewanella_baltica_S5_bc05__testmultiplegenomes.RAST.CDS.2443.
- LL-2,6-Diaminoheptanedioate <=> meso-2,6-Diaminoheptanedioate in the cytosol. diaminopimelate epimerase (EC 5.1.1.7), encoded by Shewanella_baltica_S5_bc05__testmultiplegenomes.RAST.CDS.385.
- meso-2,6-Diaminoheptanedioate + H+ => CO2 + L-lysine in the cytosol. diaminopimelate decarboxylase (EC 4.1.1.20), encoded by Shewanella_baltica_S5_bc05__testmultiplegenomes.RAST.CDS.384.

Subsystem: Lysine metabolism